One subsystem of ecModel_batch (SysBioChalmers/EnzymeConstrained_humanModels), a genome-scale metabolic model of Homo sapiens: 12 reactions and 9 genes.

1. (arm)
   (13Z)-eicosenoyl-CoA + O2 => pmet_HMR_3356  (peroxisome)
   Genes: ACOX3 or ACOX1

2. (No1)
   12.8601 prot_O15254 [extracellular] + pmet_HMR_3356 [peroxisome] => H2O2 [peroxisome] + trans,cis-2,13-eicosadienoyl-CoA [peroxisome]
   Genes: ACOX3

3. (No1)
   H2O [peroxisome] + trans,cis-2,13-eicosadienoyl-CoA [peroxisome] + 1.5288e-07 prot_P40939 [extracellular] + 1.5288e-07 prot_Q08426 [extracellular] + 1.5288e-07 prot_O75521 [extracellular] + 1.5288e-07 prot_P42126 [extracellular] => 3(S)-hydroxy-13-cis-eicosenoyl-CoA [peroxisome]
   Genes: HADHA and EHHADH and ECI1 and ECI2

4. (No1)
   3(S)-hydroxy-13-cis-eicosenoyl-CoA [peroxisome] + NAD+ [peroxisome] + 1.5288e-07 prot_Q08426 [extracellular] + 1.5288e-07 prot_P09110 [extracellular] + 1.5288e-07 prot_P51659 [extracellular] => 3-oxo-13-cis-eicosenoyl-CoA [peroxisome] + H+ [peroxisome] + NADH [peroxisome]
   Genes: ACAA1 and EHHADH and HSD17B4

5. (No1)
   3-oxo-13-cis-eicosenoyl-CoA [peroxisome] + CoA [peroxisome] + 1.8769e-05 prot_P09110 [extracellular] + 1.8769e-05 prot_Q9ULV0 [extracellular] => acetyl-CoA [peroxisome] + cis-vaccenoyl-CoA [peroxisome]
   Genes: ACAA1 and MYO5B

6. (arm)
   cis-vaccenoyl-CoA + O2 => pmet_HMR_3360  (peroxisome)
   Genes: ACOX3 or ACOX1

7. (No1)
   12.8601 prot_O15254 [extracellular] + pmet_HMR_3360 [peroxisome] => H2O2 [peroxisome] + trans,cis-octadeca-2,11-dienoyl-CoA [peroxisome]
   Genes: ACOX3

8. (No1)
   H2O [peroxisome] + trans,cis-octadeca-2,11-dienoyl-CoA [peroxisome] + 1.5288e-07 prot_P40939 [extracellular] + 1.5288e-07 prot_Q08426 [extracellular] + 1.5288e-07 prot_O75521 [extracellular] + 1.5288e-07 prot_P42126 [extracellular] => (S)-3-hydroxy-11-cis-octadecenoyl-CoA [peroxisome]
   Genes: HADHA and EHHADH and ECI1 and ECI2

9. (No1)
   (S)-3-hydroxy-11-cis-octadecenoyl-CoA [peroxisome] + NAD+ [peroxisome] + 1.5288e-07 prot_Q08426 [extracellular] + 1.5288e-07 prot_P09110 [extracellular] + 1.5288e-07 prot_P51659 [extracellular] => 3-oxo-11-cis-octadecenoyl-CoA [peroxisome] + H+ [peroxisome] + NADH [peroxisome]
   Genes: ACAA1 and EHHADH and HSD17B4

10. (No1)
   3-oxo-11-cis-octadecenoyl-CoA [peroxisome] + CoA [peroxisome] + 1.8769e-05 prot_P09110 [extracellular] + 1.8769e-05 prot_Q9ULV0 [extracellular] => acetyl-CoA [peroxisome] + palmitoleoyl-CoA [peroxisome]
   Genes: ACAA1 and MYO5B

11. (No2)
   12.8601 prot_Q15067 [extracellular] + pmet_HMR_3360 [peroxisome] => H2O2 [peroxisome] + trans,cis-octadeca-2,11-dienoyl-CoA [peroxisome]
   Genes: ACOX1

12. (No2)
   12.8601 prot_Q15067 [extracellular] + pmet_HMR_3356 [peroxisome] => H2O2 [peroxisome] + trans,cis-2,13-eicosadienoyl-CoA [peroxisome]
   Genes: ACOX1

Genes: ACOX3, ACOX1, HADHA, EHHADH, ECI1, ECI2, ACAA1, HSD17B4, MYO5B

Subsystem: Beta oxidation of unsaturated fatty acids (n-7) (peroxisomal)